Pathway: Folate transport and metabolism - Sphingomonas sp. M1-B02
KEGG pathway spmb04981
Organism: Sphingomonas sp. M1-B02 (Prokaryotes > Bacteria > Alphaproteobacteria > Sphingomonas)
Projected from a reference pathway through KEGG orthologs, so not all of it need apply to this organism.
Only part of this genome's gene assignments is listed here.
Class: Organismal Systems > Digestive system

Genes
metH (OKW87_15565): methionine synthase [K00548; EC 2.1.1.13]
